A KEGG organism pathway
Organism: Streptococcus suis A7 (serotype 2) (Prokaryotes > Bacteria > Bacilli > Streptococcus)
The steps and any description are KEGG's general ones. This genome's genes are matched to them by orthology.

## Reactions
- Phenylpyruvate <=> L-Phenylalanine. L-Phenylalanine + 2-Oxoglutarate <=> Phenylpyruvate + L-Glutamate (R00694, EC 2.6.1.9). Catalysed by histidinol-phosphate aminotransferase: SSUA7_0761.
- 2-Phenylacetamide => Phenylacetic acid. 2-Phenylacetamide + H2O <=> Phenylacetic acid + Ammonia (R02540, EC 3.5.1.4). Catalysed by amidase: SSUA7_0284.

## Compounds on the reference map, across all species
Pyruvate; Acetyl-CoA; Succinate; L-Phenylalanine; L-Tyrosine; Acetaldehyde; Succinyl-CoA; Fumarate; Phenylpyruvate; trans-Cinnamate; Benzoyl-CoA; Phenylacetyl-CoA; 2-Hydroxy-2,4-pentadienoate; Phenylacetaldehyde; 4-Hydroxyphenylacetate; 3-(2-Hydroxyphenyl)propanoate; trans-2-Hydroxycinnamate; alpha-Oxo-benzeneacetic acid; 3-Oxoadipyl-CoA; D-Phenylalanine; 2-Phenylacetamide; 2-Hydroxy-3-phenylpropenoate; N-Acetyl-L-phenylalanine; 4-Hydroxy-2-oxopentanoate; 3-(2,3-Dihydroxyphenyl)propanoate; Phenylacetylglutamine; 2-Hydroxy-6-oxonona-2,4-diene-1,9-dioate; Phenethylamine; 3-Hydroxyphenylacetate; Phenylacetylglycine; Phenyllactate; Phenylpropanoate; 2-Hydroxyphenylacetate; Phenylethyl alcohol; 2,6-Dihydroxyphenylacetate; Phenylacetic acid; 3-(3-Hydroxyphenyl)propanoic acid; cis-3-(Carboxy-ethyl)-3,5-cyclo-hexadiene-1,2-diol; trans-3-Hydroxycinnamate; cis-3-(3-Carboxyethenyl)-3,5-cyclohexadiene-1,2-diol; trans-2,3-Dihydroxycinnamate; 2-Hydroxy-6-ketononatrienedioate; 5-Carboxy-2-pentenoyl-CoA; (3S)-3-Hydroxyadipyl-CoA; Phenylglyoxylyl-CoA; 3-Oxo-5,6-dehydrosuberyl-CoA; 3-Oxo-5,6-dehydrosuberyl-CoA semialdehyde; 2-Oxepin-2(3H)-ylideneacetyl-CoA; 2-(1,2-Epoxy-1,2-dihydrophenyl)acetyl-CoA

This pathway is Phenylalanine metabolism - Streptococcus suis A7 (serotype 2).
KEGG pathway ssf00360
Class: Metabolism > Amino acid metabolism

## Related pathways
- Glycolysis / Gluconeogenesis; Citrate cycle (TCA cycle); Tyrosine metabolism; Phenylalanine, tyrosine and tryptophan biosynthesis; Styrene degradation
